Pyrimidine metabolism in Stenotrophomonas maltophilia (strain R551-3)
Subsystem of Path2Models BMID000000141139, a genome-scale metabolic model of Stenotrophomonas maltophilia (strain R551-3). It holds 61 reactions and 69 genes.
The model assigns no subsystems; reactions are grouped by the KEGG pathway of their KEGG reaction, so a group may be only a fragment of its pathway. Arrows are two-way because the pipeline did not curate directions.

- UDP + ADP <=> ATP + UMP(2-) in the intracellular. ATP:UMP phosphotransferase (EC 2.7.4.14, 2.7.4.22, 2.7.4.25, 2.7.4.4), encoded by Smal_1263 or Smal_1645 or MetaCyc_GH1H_1297_MONOMER or MetaCyc_GH1H_1697_MONOMER. KEGG R00158.
- uracil + 5-phosphoribosyl diphosphate <=> diphosphate(3-) + UMP(2-) in the intracellular. UMP:diphosphate phospho-alpha-D-ribosyltransferase (EC 2.4.2.9), encoded by Smal_1556 or MetaCyc_GH1H_1607_MONOMER. KEGG R00966.
- orotate + 5-phosphoribosyl diphosphate <=> diphosphate(3-) + orotidine 5'-phosphate(3-) in the intracellular. Orotidine-5'-phosphate:diphosphate phospho-alpha-D-ribosyl-transferase (EC 2.4.2.10), encoded by Smal_0294 or MetaCyc_GH1H_295_MONOMER. KEGG R01870.
- H(+) + orotidine 5'-phosphate(3-) <=> CO(2) + UMP(2-) in the intracellular. orotidine-5'-phosphate carboxy-lyase (UMP-forming) (EC 4.1.1.23), encoded by Smal_0054 or MetaCyc_GH1H_54_MONOMER. KEGG R00965.
- H2O + UMP(2-) <=> uridine + phosphate in the intracellular. Uridine 5'-monophosphate phosphohydrolase (EC 3.1.3.1, 3.1.3.2, 3.1.3.25, 3.1.3.31, 3.1.3.5, 3.1.4.16), encoded by Smal_1458 or Smal_2603. KEGG R00963.
- H(+) + uridine + GTP <=> H(+) + GDP(2-) + UMP(2-) in the intracellular. GTP:uridine 5'-phosphotransferase (EC 2.7.1.48), no gene assigned. KEGG R00968.
- H(+) + cytidine + GTP <=> H(+) + GDP(2-) + CMP in the intracellular. GTP:cytidine 5'-phosphotransferase (EC 2.7.1.-, 2.7.1.48), no gene assigned. KEGG R00517.
- H2O + UDP-D-glucose(2-) <=> 2 H(+) + UMP(2-) + alpha-D-glucose 1-phosphate(2-) in the intracellular. UDP-glucose glucophosphohydrolase (EC 3.6.1.45, 3.6.1.8, 3.6.1.9), encoded by Smal_3078. KEGG R00287.
- H(+) + diphosphate(3-) + UMP(2-) <=> UTP (3-) + H2O in the intracellular. Uridine triphosphate pyrophosphohydrolase (EC 3.1.3.31, 3.1.4.1, 3.6.1.19, 3.6.1.23, 3.6.1.8, 3.6.1.9), encoded by Smal_3078 or Smal_3272. KEGG R00662.
- diphosphate(3-) + A 3'-phosphopolynucleotide <=> UTP (3-) + A 3'-phosphopolynucleotide in the intracellular. UTP:RNA uridylyltransferase (EC 2.7.7.48, 2.7.7.52, 2.7.7.6), encoded by Smal_0749 or Smal_0750 or Smal_0780 or Smal_3259. KEGG R00443.
- UDP + A 3'-phosphopolynucleotide <=> A 3'-phosphopolynucleotide + phosphate in the intracellular. polyribonucleotide:phosphate uridylyltransferase (EC 2.7.7.8), encoded by Smal_2811. KEGG R00438.
- A 3'-phosphopolynucleotide + CTP(3-) <=> diphosphate(3-) + A 3'-phosphopolynucleotide in the intracellular. CTP:RNA cytidylyltransferase (DNA-directed) (EC 2.7.7.48, 2.7.7.6), encoded by Smal_0749 or Smal_0750 or Smal_0780 or Smal_3259. KEGG R00442.
- CDP + A 3'-phosphopolynucleotide <=> A 3'-phosphopolynucleotide + phosphate in the intracellular. polyribonucleotide:phosphate cytidylyltransferase (EC 2.7.7.8), encoded by Smal_2811. KEGG R00440.
- diphosphate(3-) + DNA <=> dCTP(3-) + DNA in the intracellular. Deoxycytidine triphosphate:DNA deoxynucleotidyltransferase (DNA-directed) (EC 2.7.7.7), encoded by Smal_0002 or Smal_0535 or Smal_0845 or Smal_0857 or Smal_0878 or Smal_1251 or Smal_2910 or Smal_3941. KEGG R00377.
- H(+) + ATP + dCDP <=> dCTP(3-) + ADP in the intracellular. ATP:dCDP phosphotransferase (EC 2.7.4.6), encoded by Smal_1656 or MetaCyc_GH1H_1708_MONOMER. KEGG R02326.
- H(+) + H2O + dCTP(3-) <=> NH4(+) + dUTP(3-) in the intracellular. dCTP aminohydrolase (EC 3.5.4.13, 3.5.4.14), encoded by Smal_2869 or MetaCyc_GH1H_2939_MONOMER. KEGG R02325.
- H2O + dUTP(3-) <=> H(+) + diphosphate(3-) + dUMP in the intracellular. dUTP nucleotidohydrolase (EC 3.6.1.19, 3.6.1.23), encoded by Smal_0285 or Smal_3272 or MetaCyc_GH1H_286_MONOMER. KEGG R02100.
- dUDP + ADP <=> dUMP + ATP in the intracellular. ATP:dUMP phosphotransferase (EC 2.7.4.14, 2.7.4.22, 2.7.4.25, 2.7.4.4, 2.7.4.9, 2.7.4.-), encoded by Smal_0877. KEGG R02098.
- H(+) + dUMP + ADP <=> ATP + 2'-deoxyuridine in the intracellular. ATP:deoxyuridine 5'-phosphotransferase (EC 2.7.1.21, 2.7.1.76), encoded by Smal_0047 or MetaCyc_GH1H_47_MONOMER. KEGG R02099.
- 2'-deoxyuridine + phosphate <=> uracil + 2-deoxy-alpha-D-ribose 1-phosphate(2-) in the intracellular. deoxyuridine:orthophosphate 2-deoxy-D-ribosyltransferase (EC 2.4.2.1, 2.4.2.2, 2.4.2.23, 2.4.2.4), no gene assigned. KEGG R02484.
- thymidine + phosphate <=> thymine + 2-deoxy-alpha-D-ribose 1-phosphate(2-) in the intracellular. thymidine:phosphate deoxy-alpha-D-ribosyltransferase (EC 2.4.2.2, 2.4.2.4), no gene assigned. KEGG R01570.
- H(+) + H2O + 5-methylcytosine <=> NH4(+) + thymine in the intracellular. 5-Methylcytosine aminohydrolase (EC 3.5.4.1), encoded by Smal_3461. KEGG R01411.
- H(+) + H2O + CTP(3-) <=> UTP (3-) + NH4(+) in the intracellular. CTP aminohydrolase (EC 3.5.4.13), encoded by Smal_2869. KEGG R00568.
- 2 H(+) + CTP(3-) + ADP + phosphate <=> UTP (3-) + NH4(+) + ATP in the intracellular. UTP:ammonia ligase (ADP-forming) (EC 6.3.4.2), encoded by Smal_1448. KEGG R00571.
- H(+) + H2O + cytosine <=> NH4(+) + uracil in the intracellular. Cytosine aminohydrolase (EC 3.5.4.1), encoded by Smal_3461. KEGG R00974.
- H(+) + H2O + 2'-deoxycytidine <=> NH4(+) + 2'-deoxyuridine in the intracellular. Deoxycytidine aminohydrolase (EC 3.5.4.14, 3.5.4.5), no gene assigned. KEGG R02485.
- H(+) + H2O + dCMP(2-) <=> NH4(+) + dUMP in the intracellular. dCMP aminohydrolase (EC 3.5.4.12, 3.5.4.14), encoded by MetaCyc_GH1H_692_MONOMER or MetaCyc_GH1H_2488_MONOMER or MetaCyc_GH1H_3536_MONOMER. KEGG R01663.
- (6R)-5,10-methylenetetrahydrofolate + dUMP <=> dTMP + dihydrofolate(2-) in the intracellular. 5,10-Methylenetetrahydrofolate:dUMP C-methyltransferase (EC 2.1.1.45), encoded by Smal_0662 or MetaCyc_GH1H_675_MONOMER. KEGG R02101.
- dTDP + ADP <=> dTMP + ATP in the intracellular. ATP:dTMP phosphotransferase (EC 2.7.4.12, 2.7.4.9), encoded by Smal_0877 or MetaCyc_GH1H_909_MONOMER. KEGG R02094.
- H2O + dTMP <=> thymidine + phosphate in the intracellular. Thymidylate 5'-phosphohydrolase (EC 3.1.3.35, 3.1.3.5), encoded by Smal_1458 or Smal_2603. KEGG R01569.
- H(+) + dTMP + ADP <=> ATP + thymidine in the intracellular. ATP:thymidine 5'-phosphotransferase (EC 2.7.1.21), encoded by Smal_0047 or MetaCyc_GH1H_47_MONOMER. KEGG R01567.
- H(+) + H2O + cytidine <=> NH4(+) + uridine in the intracellular. Cytidine aminohydrolase (EC 3.5.4.5), no gene assigned. KEGG R01878.
- uridine + phosphate <=> uracil + alpha-D-ribose 1-phosphate(2-) in the intracellular. Uridine:phosphate alpha-D-ribosyltransferase (EC 2.4.2.2, 2.4.2.3), no gene assigned. KEGG R01876.
- H(+) + ADP + UMP(2-) <=> uridine + ATP in the intracellular. ATP:uridine 5'-phosphotransferase (EC 2.7.1.48), no gene assigned. KEGG R00964.
- H(+) + UDP + ATP <=> UTP (3-) + ADP in the intracellular. ATP:UDP phosphotransferase (EC 2.7.4.6), encoded by Smal_1656. KEGG R00156.
- 2 H(+) + CTP(3-) + ADP + L-glutamate + phosphate <=> UTP (3-) + H2O + ATP + L-glutamine zwitterion in the intracellular. UTP:L-glutamine amido-ligase (ADP-forming) (EC 6.3.4.2), encoded by Smal_1448 or MetaCyc_GH1H_1494_MONOMER. KEGG R00573.
- H2O + 2 ATP + L-glutamine zwitterion + bicarbonate <=> 2 H(+) + carbamoyl phosphate(2-) + 2 ADP + L-glutamate + phosphate in the intracellular. hydrogen-carbonate:L-glutamine amido-ligase (ADP-forming, carbamate-phosphorylating) (EC 6.3.5.5), encoded by Smal_1811 or Smal_1812 or MetaCyc_GH1H_196_MONOMER or MetaCyc_GH1H_1864_MONOMER or MetaCyc_GH1H_1865_MONOMER. KEGG R00575.
- H(+) + N-carbamoyl-L-aspartate(2-) + phosphate <=> carbamoyl phosphate(2-) + L-aspartate(1-) in the intracellular. carbamoyl-phosphate:L-aspartate carbamoyltransferase (EC 2.1.3.2), encoded by Smal_0942 or MetaCyc_GH1H_975_MONOMER. KEGG R01397.
- H(+) + H(+) + UDP + phosphate <=> UTP (3-) + H2O in the intracellular. UTP phosphohydrolase (EC 3.1.3.31, 3.1.3.8, 3.6.1.15, 3.6.1.28, 3.6.1.3, 3.6.1.39, 3.6.1.5, 3.6.1.6, 3.6.1.9, 3.6.3.44, 3.6.4.1, 3.6.4.12, 3.6.4.13, 3.6.4.2, 3.6.4.8, 3.6.4.9), no gene assigned. KEGG R00159.
- diphosphate(3-) + DNA <=> dTTP(3-) + DNA in the intracellular. deoxythymidine triphosphate:DNA deoxynucleotidyltransferase (DNA-directed) (EC 2.7.7.7), encoded by Smal_0002 or Smal_0535 or Smal_0845 or Smal_0857 or Smal_0878 or Smal_1251 or Smal_2910 or Smal_3941. KEGG R00378.
- H(+) + dTDP + ATP <=> dTTP(3-) + ADP in the intracellular. ATP:dTDP phosphotransferase (EC 2.7.4.6), encoded by Smal_1656 or MetaCyc_GH1H_1708_MONOMER. KEGG R02093.
- H2O + CTP(3-) <=> H(+) + diphosphate(3-) + CMP in the intracellular. CTP diphosphohydrolase (diphosphate-forming) (EC 3.6.1.-, 3.6.1.19, 3.6.1.8), encoded by Smal_3078. KEGG R00515.
- H(+) + ATP + dUDP <=> dUTP(3-) + ADP in the intracellular. ATP:dUDP phosphotransferase (EC 2.7.4.6), encoded by Smal_1656 or MetaCyc_GH1H_1708_MONOMER. KEGG R02331.
- UDP + H2O <=> H(+) + UMP(2-) + phosphate in the intracellular. UDP phosphohydrolase (EC 3.1.3.31, 3.6.1.15, 3.6.1.22, 3.6.1.42, 3.6.1.5, 3.6.1.6, 3.6.1.9, 3.6.4.9), no gene assigned. KEGG R00155.
- orotate + succinate(2-) <=> (S)-dihydroorotate + fumarate(2-) in the intracellular. (S)-dihydroorotate:fumarate oxidoreductase (EC 1.3.98.1), encoded by Smal_1724 or MetaCyc_GH1H_1776_MONOMER. KEGG R01867.
- H2O + (S)-dihydroorotate <=> H(+) + N-carbamoyl-L-aspartate(2-) in the intracellular. (S)-dihydroorotate amidohydrolase (EC 3.5.2.3), encoded by Smal_2736 or MetaCyc_GH1H_1865_MONOMER. KEGG R01993.
- orotate + a quinol <=> a quinone + (S)-dihydroorotate in the intracellular. (S)-dihydroorotate:quinone oxidoreductase (EC 1.3.5.2), encoded by Smal_1724. KEGG R01868.
- H(+) + NADH(2-) + orotate <=> (S)-dihydroorotate + NAD(+) in the intracellular. (S)-dihydroorotate:NAD+ oxidoreductase (EC 1.3.1.14, 1.3.3.2, 1.3.99.11), encoded by Smal_1724. KEGG R01869.
- H2O + CMP <=> cytidine + phosphate in the intracellular. Cytidine-5'-monophosphate phosphohydrolase (EC 3.1.3.1, 3.1.3.2, 3.1.3.5), encoded by Smal_1458 or Smal_2603. KEGG R00511.
- H(+) + CMP + ADP <=> ATP + cytidine in the intracellular. ATP:cytidine 5'-phosphotransferase (EC 2.7.1.-, 2.7.1.48, 2.7.1.76), no gene assigned. KEGG R00513.
- H(+) + 3-oxopropanoate + NADPH <=> NADP(+) + 3-hydroxypropanoate in the intracellular. 3-hydroxypropionate:NADP+ oxidoreductase (EC 1.1.1.-, 1.1.1.298), encoded by Smal_0358. KEGG R09289.
- H(+) + thioredoxin disulfide + NADPH <=> thioredoxin + NADP(+) in the intracellular. NADPH:oxidized-thioredoxin oxidoreductase (EC 1.6.4.5, 1.8.1.9), encoded by Smal_1932 or Smal_1982 or MetaCyc_GH1H_2036_MONOMER or MetaCyc_GH1H_1986_MONOMER. KEGG R02016.
- thioredoxin + UDP <=> thioredoxin disulfide + H2O + dUDP in the intracellular. 2'-Deoxyuridine 5'-diphosphate:oxidized-thioredoxin 2'-oxidoreductase (EC 1.17.4.1), encoded by Smal_0206 or Smal_0207 or Smal_2295 or Smal_2296 or MetaCyc_GH1H_2299_MONOMER or MetaCyc_GH1H_206_MONOMER or MetaCyc_GH1H_207_MONOMER or MetaCyc_GH1H_2349_MONOMER or MetaCyc_GH1H_2350_MONOMER. KEGG R02018.
- thioredoxin + CDP <=> thioredoxin disulfide + H2O + dCDP in the intracellular. 2'-Deoxycytidine diphosphate:oxidized-thioredoxin 2'-oxidoreductase (EC 1.17.4.1), encoded by Smal_0206 or Smal_0207 or Smal_2295 or Smal_2296 or MetaCyc_GH1H_2299_MONOMER. KEGG R02024.
- dCDP + ADP <=> dCMP(2-) + ATP in the intracellular. ATP:dCMP phosphotransferase (EC 2.7.4.14, 2.7.4.25, 2.7.4.-), encoded by Smal_1645 or MetaCyc_GH1H_1697_MONOMER. KEGG R01665.
- H2O + dCMP(2-) <=> 2'-deoxycytidine + phosphate in the intracellular. 2'-Deoxycytidine 5'-monophosphate phosphohydrolase (EC 3.1.3.-, 3.1.3.5), encoded by Smal_1458 or Smal_2603. KEGG R01664.
- H2O + dCDP <=> H(+) + dCMP(2-) + phosphate in the intracellular. dCDP nucleotidohydrolase (EC 3.6.1.12, 3.6.1.15, 3.6.1.19, 3.6.1.6, 3.6.1.9), encoded by Smal_1645. KEGG R01667.
- H(+) + CDP + ATP <=> CTP(3-) + ADP in the intracellular. ATP:CDP phosphotransferase (EC 2.7.4.3, 2.7.4.6), encoded by Smal_1656 or MetaCyc_GH1H_1708_MONOMER. KEGG R00570.
- H2O + CTP(3-) <=> H(+) + CDP + phosphate in the intracellular. CTP phosphohydrolase (EC 3.1.3.2, 3.1.3.8, 3.1.4.16, 3.1.4.37, 3.6.1.15, 3.6.1.28, 3.6.1.3, 3.6.1.5, 3.6.1.6, 3.6.1.9, 3.6.3.44, 3.6.4.1, 3.6.4.12, 3.6.4.13, 3.6.4.2, 3.6.4.8, 3.6.4.9), no gene assigned. KEGG R00569.
- CDP + ADP <=> ATP + CMP in the intracellular. ATP:CMP phosphotransferase (EC 2.7.4.14, 2.7.4.25, 2.7.4.3), encoded by Smal_1645 or MetaCyc_GH1H_1697_MONOMER. KEGG R00512.
- H2O + CDP <=> H(+) + CMP + phosphate in the intracellular. CDP phosphohydrolase (EC 3.1.3.2, 3.1.3.31, 3.1.4.16, 3.1.4.37, 3.6.1.15, 3.6.1.5, 3.6.1.6, 3.6.1.9, 3.6.4.9), no gene assigned. KEGG R00514.

Genes: Smal_0206, Smal_0207, Smal_2295, Smal_2296, MetaCyc_GH1H_2299_MONOMER, MetaCyc_GH1H_206_MONOMER, MetaCyc_GH1H_207_MONOMER, MetaCyc_GH1H_2349_MONOMER, MetaCyc_GH1H_2350_MONOMER, Smal_1263, Smal_1645, MetaCyc_GH1H_1297_MONOMER, MetaCyc_GH1H_1697_MONOMER, Smal_1811, Smal_1812, MetaCyc_GH1H_196_MONOMER, MetaCyc_GH1H_1864_MONOMER, MetaCyc_GH1H_1865_MONOMER, Smal_0942, MetaCyc_GH1H_975_MONOMER, Smal_2736, Smal_1724, MetaCyc_GH1H_1776_MONOMER, Smal_0294, MetaCyc_GH1H_295_MONOMER, Smal_2811, Smal_0749, Smal_0750, Smal_0780, Smal_3259, Smal_1656, Smal_2869, Smal_1448, MetaCyc_GH1H_1494_MONOMER, Smal_1556, MetaCyc_GH1H_1607_MONOMER, Smal_1458, Smal_2603, MetaCyc_GH1H_1708_MONOMER, Smal_3461, Smal_1932, Smal_1982, MetaCyc_GH1H_2036_MONOMER, MetaCyc_GH1H_1986_MONOMER, MetaCyc_GH1H_2939_MONOMER, Smal_0002, Smal_0535, Smal_0845, Smal_0857, Smal_0878, Smal_1251, Smal_2910, Smal_3941, Smal_0285, Smal_3272, MetaCyc_GH1H_286_MONOMER, Smal_0877, Smal_0047, MetaCyc_GH1H_47_MONOMER, Smal_0662, MetaCyc_GH1H_675_MONOMER, MetaCyc_GH1H_909_MONOMER, Smal_0054, MetaCyc_GH1H_54_MONOMER, Smal_3078, Smal_0358, MetaCyc_GH1H_692_MONOMER, MetaCyc_GH1H_2488_MONOMER, MetaCyc_GH1H_3536_MONOMER